Halomonas_elongata_ModelV4 (EnuhBlaise/Halomonas-elongata-Genome-Scale-Model): PHAs Metabolism
Organism: Halomonas elongata
24 reactions and 2 genes.
The model file names no subsystems; reactions are grouped by the subsystem or pathway that their identifiers have in BiGG, VMH, KEGG or MetaCyc, so a group may be only a fragment of its pathway.

reaction | equation | compartment | EC | gene rule | PMID
3 Hydroxyacyl ACPCoA Transacylase | (R)-3-Hydroxydecanoyl-[acyl-carrier protein] + CoA <=> Acyl carrier protein + (R)-Hydroxydecanoyl-CoA | cytosol | - | - | -
3 Hydroxyacyl ACPCoA Transacylase | (R)-3-Hydroxydodecanoyl-[acyl-carrier protein] + CoA <=> Acyl carrier protein + (R)-3-Hydroxydodecanoyl-CoA | cytosol | - | - | -
3 Hydroxyacyl ACPCoA Transacylase | (R)-3-Hydroxytetradecanoyl-[acyl-carrier protein] + CoA <=> Acyl carrier protein + (R)-3-hydroxytetradecanoyl-coa | cytosol | - | - | -
3 Hydroxyacyl ACPCoA Transacylase | (R)-3-Hydroxyhexanoyl-[acyl-carrier protein] + CoA <=> Acyl carrier protein + (R)-Hydroxyhexanoyl-CoA | cytosol | - | - | -
3 Hydroxyacyl ACPCoA Transacylase | (R)-3-Hydroxyoctanoyl-[acyl-carrier protein] + CoA <=> Acyl carrier protein + (R)-Hydroxyoctanoyl-CoA | cytosol | - | - | -
PHAPC80 | (R)-Hydroxyoctanoyl-CoA + Medium-chain length Polyhydroxyalkanoate growing. => CoA + C8:0-Medium-chain length Polyhydroxyalkanoate. | cytosol | - | fig_6666666_879901_peg_502 | -
DPHAPC80 | CoA + C8:0-Medium-chain length Polyhydroxyalkanoate. => (R)-Hydroxyoctanoyl-CoA + Medium-chain length Polyhydroxyalkanoate growing. | cytosol | - | - | -
3R  3 Hydroxyacyl CoANADP oxidoreductase | 3-Oxooctanoyl-CoA + H+ + NADPH <=> NADP+ + (R)-Hydroxyoctanoyl-CoA | cytosol | 1.1.1.36 | fig_6666666_879901_peg_1976 | -
PHAPC100 | (R)-Hydroxydecanoyl-CoA + Medium-chain length Polyhydroxyalkanoate growing. => CoA + C10:0-Medium-chain length Polyhydroxyalkanoate. | cytosol | - | fig_6666666_879901_peg_502 | -
DPHAPC100 | CoA + C10:0-Medium-chain length Polyhydroxyalkanoate. => (R)-Hydroxydecanoyl-CoA + Medium-chain length Polyhydroxyalkanoate growing. | cytosol | - | - | -
3R  3 Hydroxyacyl CoANADP oxidoreductase | 3-Oxodecanoyl-CoA + H+ + NADPH <=> NADP+ + (R)-Hydroxydecanoyl-CoA | cytosol | 1.1.1.36 | fig_6666666_879901_peg_1976 | -
PHAPC120 | (R)-3-Hydroxydodecanoyl-CoA + Medium-chain length Polyhydroxyalkanoate growing. => CoA + C12:0-Medium-chain length Polyhydroxyalkanoate. | cytosol | - | fig_6666666_879901_peg_502 | -
DPHAPC120 | CoA + C12:0-Medium-chain length Polyhydroxyalkanoate. => (R)-3-Hydroxydodecanoyl-CoA + Medium-chain length Polyhydroxyalkanoate growing. | cytosol | - | - | -
R  Hydroxyacyl CoANADP oxidoreductase | 3-Oxododecanoyl-CoA + H+ + NADPH <=> NADP+ + (R)-3-Hydroxydodecanoyl-CoA | cytosol | - | fig_6666666_879901_peg_1976 | -
PHAPC121 | (R)-Hydroxydodecanoyl-5-en-CoA + Medium-chain length Polyhydroxyalkanoate growing. => CoA + C12:1-Medium-chain length Polyhydroxyalkanoate. | cytosol | - | fig_6666666_879901_peg_502 | -
DPHAPC121 | CoA + C12:1-Medium-chain length Polyhydroxyalkanoate. => (R)-Hydroxydodecanoyl-5-en-CoA + Medium-chain length Polyhydroxyalkanoate growing. | cytosol | - | - | -
PHAPC140 | (R)-3-hydroxytetradecanoyl-coa + Medium-chain length Polyhydroxyalkanoate growing. => CoA + C14:0-Medium-chain length Polyhydroxyalkanoate. | cytosol | - | fig_6666666_879901_peg_502 | -
DPHAPC140 | CoA + C14:0-Medium-chain length Polyhydroxyalkanoate. => (R)-3-hydroxytetradecanoyl-coa + Medium-chain length Polyhydroxyalkanoate growing. | cytosol | - | - | -
3R  3 Hydroxyacyl CoANADP oxidoreductase | 3-Oxotetradecanoyl-CoA + H+ + NADPH <=> NADP+ + (R)-3-hydroxytetradecanoyl-coa | cytosol | 1.1.1.36 | fig_6666666_879901_peg_1976 | -
PHAPC141 | (R)-3-hydroxy-cis-myristol-7-eoyl-CoA + Medium-chain length Polyhydroxyalkanoate growing. => CoA + C14:1-Medium-chain length Polyhydroxyalkanoate. | cytosol | - | fig_6666666_879901_peg_502 | -
DPHAPC141 | CoA + C14:1-Medium-chain length Polyhydroxyalkanoate. => (R)-3-hydroxy-cis-myristol-7-eoyl-CoA + Medium-chain length Polyhydroxyalkanoate growing. | cytosol | - | - | -
PHAPC60 | (R)-Hydroxyhexanoyl-CoA + Medium-chain length Polyhydroxyalkanoate growing. => CoA + C6:0-Medium-chain length Polyhydroxyalkanoate | cytosol | - | fig_6666666_879901_peg_502 | -
DPHAPC60 | CoA + C6:0-Medium-chain length Polyhydroxyalkanoate => (R)-Hydroxyhexanoyl-CoA + Medium-chain length Polyhydroxyalkanoate growing. | cytosol | - | - | -
3R  3 Hydroxyacyl CoANADP oxidoreductase | 3-Oxohexanoyl-CoA + H+ + NADPH <=> NADP+ + (R)-Hydroxyhexanoyl-CoA | cytosol | 1.1.1.36 | fig_6666666_879901_peg_1976 | -